SRR9274939.asm1 (Gibbons-Lab/2021_microbiome_course_data): genome-scale metabolic model of an organism or community that the file does not name
File SRR9274939.asm1.xml.gz in the GitHub repository Gibbons-Lab/2021_microbiome_course_data.
Description: This model was built with CarveMe version 1.5.1

The model has 2219 reactions, 1410 metabolites and 552 genes. Metabolites by compartment: cytosol 961, extracellular space 229, periplasm 220.
The model file names no subsystems; reactions are grouped by the subsystem or pathway that their identifiers have in BiGG, VMH, KEGG or MetaCyc, so a group may be only a fragment of its pathway.

Subsystems (reactions, genes):
- Exchange and demand reactions: 228, 0
- Transport, Inner Membrane: 209, 97
- Transport: 164, 108
- Alternate Carbon Metabolism: 105, 76
- Cofactor and Prosthetic Group Biosynthesis: 104, 71
- Glycerophospholipid metabolism: 94, 9
- Nucleotide Salvage Pathway: 83, 45
- Transport, Outer Membrane Porin: 78, 1
- PHAs Metabolism: 73, 1
- Fatty Acid Metabolism: 66, 12
- Cell Envelope Biosynthesis: 48, 22
- Reactions with no subsystem: 46, 29
- Transport, extracellular: 45, 31
- Inorganic Ion Transport and Metabolism: 45, 39
- Amino Acid Metabolism: 40, 24
- Membrane Lipid Metabolism: 34, 4
- Arginine and proline metabolism: 33, 21
- Purine and Pyrimidine Biosynthesis: 28, 32
- Methionine Metabolism: 28, 22
- Glycolysis / Gluconeogenesis: 23, 25
- Tyrosine, Tryptophan, and Phenylalanine Metabolism: 23, 25
- Valine, leucine, and isoleucine metabolism: 20, 16
- Transport, Outer Membrane: 18, 0
- Cofactor and Prosthetic Group Metabolism: 18, 15
- Amino acids and related molecules: 16, 10
- Threonine and Lysine Metabolism: 16, 19
- Histidine metabolism: 16, 13
- Nucleotide Metabolism: 14, 14
- Pentose phosphate pathway: 14, 12
- Murein Recycling: 13, 8
- Cysteine Metabolism: 13, 13
- Butanoate metabolism: 13, 8
- Citric Acid Cycle: 13, 16
- Oxidative Phosphorylation: 13, 18
- Starch and sucrose metabolism: 13, 12
- Folate Metabolism: 13, 13
- Pyruvate metabolism: 12, 16
- Purine metabolism: 12, 10
- ATP-driven transport: 12, 14
- Alternate Carbon and Nitrogen source, Amines and Polyamines Metabolism: 11, 2
- Glycine and Serine Metabolism: 10, 16
- Xenobiotic tolerance: 10, 1
- Carbohydrates and related molecules: 9, 5
- Glycine, serine and threonine metabolism: 8, 8
- Polyprenyl Metabolism: 8, 3
- Metabolite Repair: 8, 1
- Nucleotides and nucleic acids: 8, 3
- Fructose and mannose metabolism: 7, 8
- Alanine and Aspartate Metabolism: 7, 12
- Secondary transporters: 7, 4
- Fatty acid activation: 7, 6
- Lipid Metabolism: 7, 3
- Glutamate metabolism: 7, 12
- Pentose and glucuronate interconversions: 6, 3
- Nitrogen metabolism: 6, 3
- Valine, leucine and isoleucine degradation: 6, 4
- Iron uptake and metabolism: 6, 2
- Transport, ABC system: 5, 9
- Transport of unknown mechanism: 5, 0
- Redox Metabolism: 5, 6
- Aromatic Compound degradation: 5, 2
- Pyrimidine metabolism: 5, 3
- Folate biosynthesis: 5, 3
- Murein Biosynthesis: 5, 4
- Lysine biosynthesis: 4, 3
- Thiamine metabolism: 4, 2
- Methylglyoxal Metabolism: 4, 8
- Transport, solvent extrusion: 4, 2
- Glyoxylate and dicarboxylate metabolism: 4, 4
- Glyoxylate Metabolism: 4, 3
- Sterol Biosynthesis: 4, 1
- Fatty acid synthesis: 4, 1
- Xylan Metabolism: 4, 2
- Anaplerotic Reactions: 4, 5
- Central Metabolism: 3, 3
- Alanine, aspartate and glutamate metabolism: 3, 2
- Lysine metabolism: 3, 4
- Amino acid metabolism: Valine, Leucine and Isoleucine biosynthesis: 3, 3
- Riboflavin metabolism: 3, 2
- Nucleotides: 3, 1
- Purine metabolism (De novo): 3, 4
- Tryptophan metabolism: 3, 5
- Nicotinate and nicotinamide metabolism: 3, 2
- Fatty Acid Degradation: 3, 7
- Phosphate and sulfur: 3, 0
- PEP-dependent transporter: 3, 2
- Galactose metabolism: 3, 2
- Carbohydrate Metabolism: 3, 1
- Vitamins and Cofactor Biosynthesis: 3, 1
- Vitamin B6 metabolism: 3, 1
- Cell Wall/Membrane/Envelope Metabolism: 3, 2
- Ubiquinone and other terpenoid-quinone biosynthesis: 2, 0
- Selenoamino acid metabolism: 2, 2
- Stickland Reaction: 2, 2
- Glycerolipid metabolism: 2, 7
- Lysine degradation: 2, 0
- Other Amino Acid Metabolism: 2, 3
- One carbon pool by folate: 2, 1
- Alternate Carbon, Ascorbate and Aldarate Metabolism: 2, 1
- NAD Metabolism: 2, 2
- Cholesterol metabolism: 2, 2
- Energy Production and Conversion: 2, 1
- Glucan Metabolism: 2, 2
- Lipids: 2, 1
- Mannan Metabolism: 2, 0
- Terpenoid backbone biosynthesis: 2, 1
- Inositol phosphate metabolism: 2, 1
- Propanoate metabolism: 2, 2
- Mannitol Metabolism: 2, 1
- Sulfur metabolism: 2, 0
- Channel-type facilitator: 2, 2
- Biomass and maintenance functions: 2, 1
- TCA cycle: 2, 3
- Gluconeogenesis: 2, 1
- Phosphonate and phosphate metabolism: 2, 1
- Inorganic polyphosphates metabolism: 2, 1
- Aminosugar metabolism: 2, 2
- 1 2 Propanediol Catabolism: 1, 0
- Pantothenate and CoA biosynthesis: 1, 0
- Aromatic Compounds Degradation, B Ketoadipate pathway: 1, 0
- Benzoate degradation: 1, 0
- Urea cycle and metabolism of amino groups: 1, 1
- Aromatic Acid Breakdown: 1, 1
- Aminosugars metabolism: 1, 1
- Alternate Carbon, Butanediol Metabolism: 1, 1
- Pyruvate Met: 1, 1
- aminophosphonate metabolism: 1, 0
- Coenzymes and prosthetic groups: 1, 1
- Amino acid metabolism: Cysteine and Methionine metabolism: 1, 1
- IMP Biosynthesis: 1, 2
- Phenylalanine, tyrosine and tryptophan biosynthesis: 1, 2
- beta-Alanine metabolism: 1, 1
- Cofactor and Prosthetic Group Biosynthesis, Pantothenate and CoA Biosynthesis: 1, 1
- Cell Envelope Biosynthesis, Cellulose Metabolism: 1, 1
- Other function: 1, 1
- Carbon metabolism: 1, 0
- Alternate Carbon and Nitrogen source, Ectoine Metabolism: 1, 1
- Alternate Carbon and Nitrogen source, D Amino acids Metabolism: 1, 0
- Pyrimidine catabolism: 1, 2
- Methionine Salvage: 1, 0
- Membrane bioenergetics: 1, 0
- Glutathione metabolism: 1, 1
- Hydrogen production: 1, 0
- Phenylacetyl-CoA pathway: 1, 1
- Sulfite metabolism: 1, 0
- Citrate cycle (TCA cycle): 1, 1
- Fatty acid elongation: 1, 1
- L-alpha-aminoadipic acid (L-AAA) biosynthesis: 1, 0
- Laminarine Metabolism: 1, 2
- Other: 1, 0
- NO3 transport: 1, 0
- Nitrite metabolism: 1, 1
- ORN transport: 1, 1
- Phenylalanine metabolism: 1, 0
- Aromatic Compounds Degradation, Phenylacetyl CoA Catabolom: 1, 0
- Pyruvate metabolism/TCA Reactions: 1, 1
- Calvin cycle/Pentose phosphate pathway: 1, 1
- CoA Biosynthesis: 1, 0
- Translation: 1, 2
- Raffinose Metabolism: 1, 1
- Alternate Carbon source: 1, 1
- Oxidoreduction of electron transfer metabolites: 1, 1
- Thiamin Biosynthesis: 1, 1
- Peptidoglycan Metabolism: 1, 1

Biomass reaction Biomass reaction: 0.000223 10-Formyltetrahydrofolate + 0.513689 L-Alanine + 0.000223 S-Adenosyl-L-methionine + 0.295792 L-Arginine + 0.241055 L-Asparagine + 0.241055 L-Aspartate + 54.1248 ATP + 0.005205 Calcium + 0.005205 Chloride + 0.000576 Coenzyme A + 0.0001 Co2+ + 0.133508 CTP + 0.000709 Copper + 0.09158 L-Cysteine + 0.026166 DATP + 0.027017 DCTP + 0.027017 DGTP + 0.026166 DTTP + 0.000223 Flavin adenine dinucleotide oxidized + 0.006715 Fe2+ + 0.007808 Iron (Fe3+) + 0.26316 L-Glutamine + 0.26316 L-Glutamate + 0.612638 Glycine + 0.215096 GTP + 48.6015 H2O + 0.094738 L-Histidine + 0.290529 L-Isoleucine + 0.195193 Potassium + 0.450531 L-Leucine + 0.343161 L-Lysine + 0.153686 L-Methionine + 0.008675 Magnesium + 0.000223 5,10-Methylenetetrahydrofolate + 0.000691 Manganese + 0.0001 Menaquinol 8 + 0.001831 Nicotinamide adenine dinucleotide + 0.000447 Nicotinamide adenine dinucleotide phosphate + 0.185265 L-Phenylalanine + 0.221055 L-Proline + 0.000223 Pyridoxal 5'-phosphate + 0.000223 Riboflavin C17H20N4O6 + 0.215792 L-Serine + 0.004338 Sulfate + 0.000223 5,6,7,8-Tetrahydrofolate + 0.000223 Thiamine diphosphate + 0.253687 L-Threonine + 0.056843 L-Tryptophan + 0.137896 L-Tyrosine + 0.1 Undecaprenyl-diphospho-N-acetylmuramoyl-(N-acetylglucosamine)-L-ala-D-glu-meso-2,6-diaminopimeloyl-D-ala-D-ala + 0.144104 UTP + 0.423162 L-Valine + 0.000341 Zinc => 53.95 ADP + 53.95 H+ + 53.9457 Phosphate + 0.773903 Diphosphate